Pyruvate metabolism in Gemella sanguinis M325
Subsystem of AGORA2 Gemella sanguinis M325, a genome-scale metabolic model of Gemella sanguinis M325, version 2.01. It holds 15 reactions and 14 genes.
Reactions are grouped by the subsystem they have in other AGORA2 strains.

reaction | equation | compartment | EC | gene rule | PMID
acetate kinase | Acetate + ATP ⇌ Acetyl phosphate + ADP | cytoplasm | 2.7.2.1 | g.2335.peg.200 | -
phosphotransacetylase | Acetyl-CoA + phosphate ⇌ Acetyl phosphate + CoA | cytoplasm | 2.3.1.8 | g.2335.peg.743 | -
alcohol dehydrogenase (glycerol) | D-Glyceraldehyde + H+ + NADH ⇌ Glycerol + NAD+ | cytoplasm | 1.1.1.1 | g.2335.peg.1462 or g.2335.peg.1357 | -
Hydroxyacylglutathione Hydrolase | H2O + (R)-S-lactoylglutathionate(1-) → Reduced glutathione + H+ + D-lactate | cytoplasm | 3.1.2.6 | g.2335.peg.752 | -
D-Lactate dehydrogenase irreversible | 2 Ferricytochrome c + D-lactate → 2 Ferrocytochrome C + 2 H+ + Pyruvate | cytoplasm | 1.1.2.4, 1.1.2.5 | g.2335.peg.611 or g.2335.peg.1476 | -
D-Lactate Dehydrogenase | D-lactate + NAD+ ⇌ H+ + NADH + Pyruvate | cytoplasm | 1.1.1.28 | g.2335.peg.611 or g.2335.peg.1476 or g.2335.peg.611 or g.2335.peg.1476 | -
pyruvate formate lyase | CoA + Pyruvate → Acetyl-CoA + Formate | cytoplasm | 2.3.1.54 | g.2335.peg.1106 or g.2335.peg.444 | -
acetaldehyde dehydrogenase (acetylating) | Acetaldehyde + CoA + NAD+ ⇌ Acetyl-CoA + H+ + NADH | cytoplasm | 1.2.1.10 | g.2335.peg.1462 or g.2335.peg.1357 | -
D-lactate dehydrogenase | D-lactate + Ubiquinone-8 → Pyruvate + Ubiquinol-8 | cytoplasm | 1.1.2.4 | g.2335.peg.1476 or g.2335.peg.611 | -
Lactaldehyde Dehydrogenase | H2O + (S)-lactaldehyde + NAD+ → 2 H+ + L-lactate + NADH | cytoplasm | 1.2.1.22 | g.2335.peg.1620 or g.2335.peg.1201 | -
S lactate acetaldehyde lyase formate forming | L-lactate → Acetaldehyde + Formate | cytoplasm | - | g.2335.peg.1598 | -
L-Lactate dehydrogenase, irreversible | 2 Ferricytochrome c + L-lactate → 2 Ferrocytochrome C + 2 H+ + Pyruvate | cytoplasm | - | g.2335.peg.1554 | -
L-Lactate dehydrogenase (ubiquinone) | L-lactate + Ubiquinone-8 → Pyruvate + Ubiquinol-8 | cytoplasm | 1.1.2.3 | g.2335.peg.1554 | -
L-Lactate dehydrogenase (menaquinone) | L-lactate + Menaquinone 8 → Menaquinol 8 + Pyruvate | cytoplasm | 1.1.2.3 | g.2335.peg.1554 | -
phosphoenolpyruvate carboxylase, reversible | H+ + Oxaloacetate + phosphate ⇌ CO2 + H2O + Phosphoenolpyruvate | cytoplasm | 4.1.1.31 | g.2335.peg.24 | -

Genes: g.2335.peg.1462, g.2335.peg.1357, g.2335.peg.200, g.2335.peg.611, g.2335.peg.1476, g.2335.peg.752, g.2335.peg.1598, g.2335.peg.1620, g.2335.peg.1201, g.2335.peg.1554, g.2335.peg.1106, g.2335.peg.444, g.2335.peg.24, g.2335.peg.743